Caccosoma_faecigallinarum_corn_gapFilled_adapted (ParkinsonLab/Chicken_microbiome): UDP-N-acetylmuramoyl-pentapeptide biosynthesis I (meso-diaminopimelate containing)
Organism: an organism or community that the file does not name
4 reactions and 4 genes.

reaction | equation | compartment | EC | gene rule | PMID
Phosphoenolpyruvate:UDP-N-acetyl-D-glucosamine 1-carboxyvinyl-transferase | Phosphoenolpyruvate + UDP-N-acetylglucosamine -> Phosphate + UDP-N-acetylglucosamine enolpyruvate | cytosol | 2.5.1.7 | k141_163_10191_8953 | -
D-AlanineD-Alanine ligase (ADP-forming) | ATP + 2 D-Alanine -> ADP + Phosphate + H+ + Ala-Ala | cytosol | 6.3.2.4 | k141_161_34894_35973 | -
UDP-N-acetylmuramoyl-L-alanyl-D-glutamate:(L)-meso-2,6-diaminoheptanedioate gamma-ligase (ADP-forming) | ATP + meso-2,6-Diaminopimelate + UDP-N-acetylmuramoyl-L-alanyl-D-glutamate -> ADP + Phosphate + H+ + UDP-N-acetylmuramoyl-L-alanyl-D-gamma-glutamyl-meso-2-6-diaminopimelate | cytosol | 6.3.2.13 | k141_168_17555_18853 | -
UDP-N-acetylmuramate:L-alanine ligase (ADP-forming) | ATP + L-Alanine + UDP-MurNAc -> ADP + Phosphate + H+ + UDP-N-acetylmuramoyl-L-alanine | cytosol | 6.3.2.8 | k141_139_850_2112 | -